KBase model GCF_000024105.1: Cysteine and methionine metabolism
Organism: Anaerococcus prevotii DSM 20548
12 reactions and 7 genes.
The model file names no subsystems; reactions are grouped by the subsystem or pathway that their identifiers have in BiGG, VMH, KEGG or MetaCyc, so a group may be only a fragment of its pathway.

reaction | equation | compartment | EC | gene rule | PMID
acetyl-CoA:L-serine O-acetyltransferase | Acetyl-CoA + L-Serine -> CoA + O-Acetyl-L-serine | cytosol | 2.3.1.30 | APRE_RS04875 | -
O3-acetyl-L-serine:hydrogen-sulfide 2-amino-2-carboxyethyltransferase | H2S + O-Acetyl-L-serine -> Acetate + L-Cysteine | cytosol | 2.5.1.47, 2.5.1.65 | APRE_RS04880 | -
Methylthioadenosine methylthioribohydrolase | H2O + 5-Methylthioadenosine <-> Adenine + 5-Methylthio-D-ribose | cytosol | 3.2.2.16, 3.2.2.9 | APRE_RS05895 | -
S-Adenosyl-L-homocysteine homocysteinylribohydrolase | H2O + S-Adenosyl-homocysteine <-> Adenine + S-Ribosylhomocysteine | cytosol | 3.2.2.9 | APRE_RS05895 | -
O-acetyl-L-homoserine:hydrogen sulfide S-(3-amino-3-carboxypropyl)transferase | H2S + O-Acetyl-L-homoserine -> Acetate + Homocysteine | cytosol | 2.5.1.49, 4.2.99.10 | APRE_RS01545 | -
5-Methyltetrahydrofolate:L-homocysteine S-methyltransferase | Homocysteine + 5-Methyltetrahydrofolate -> L-Methionine + Tetrahydrofolate | cytosol | 2.1.1.13 | - | -
ATP:L-methionine S-adenosyltransferase | H2O + ATP + L-Methionine -> Phosphate + PPi + S-Adenosyl-L-methionine + H+ | cytosol | 2.5.1.6 | APRE_RS00905 | -
L-methionine:oxidized-thioredoxin S-oxidoreductase | H2O + L-Methionine + trdox <-> L-Methionine S-oxide + trdrd | cytosol | 1.8.4.13, 1.8.4.14 | APRE_RS02925 | -
O-acetyl-L-homoserine acetate-lyase (L-homocysteine forming) | H2S2O3 + O-Acetyl-L-homoserine + trdrd -> Acetate + H+ + Sulfite + Homocysteine + trdox | cytosol | - | APRE_RS01545 | -
Succinyl-CoA:L-homoserine O-succinyltransferase | Succinyl-CoA + L-Homoserine -> CoA + O-Succinyl-L-homoserine | cytosol | 2.3.1.46 | APRE_RS01540 | -
O4-succinyl-L-homoserine:hydrogen sulfide S-(3-amino-3-carboxypropyl)transferase | H2S + O-Succinyl-L-homoserine -> Succinate + Homocysteine | cytosol | 2.5.1.-, 2.5.1.48 | APRE_RS01545 | -
S-Adenosyl-L-homocysteine hydrolase | H2O + S-Adenosyl-homocysteine -> Homocysteine + Adenosine | cytosol | 3.3.1.1 | - | -

Genes: APRE_RS04875, APRE_RS05895, APRE_RS04880, APRE_RS01545, APRE_RS00905, APRE_RS02925, APRE_RS01540